One subsystem of AGORA 1.03 Anaerostipes hadrus DSM 3319, a genome-scale metabolic model of Anaerostipes hadrus DSM 3319: 14 reactions and 10 genes.

1. 1-deoxy-D-xylulose 5-phosphate synthase, EC 2.2.1.7
   Glyceraldehyde 3-phosphate + H+ + pyruvate -> CO2 + 1-deoxy-D-xylulose 5-phosphate  (cytosol)
   Genes: g.32259.CDS.2279 or g.32259.CDS.1719

2. 1-deoxy-D-xylulose reductoisomerase, reversible
   1-deoxy-D-xylulose 5-phosphate + H+ + NADPH <-> 2-C-methyl-D-erythritol 4-phosphate + NADP+  (cytosol)
   Genes: g.32259.CDS.1197

3. 2-C-methyl-D-erythritol 4-phosphate cytidylyltransferase, EC 2.7.7.60
   2-C-methyl-D-erythritol 4-phosphate + CTP + H+ -> 4-(cytidine 5-diphospho)-2-C-methyl-D-erythritol + Diphosphate  (cytosol)
   Genes: g.32259.CDS.717

4. 4-(cytidine 5-diphospho)-2-C-methyl-D-erythritol kinase, EC 2.7.1.148
   4-(cytidine 5-diphospho)-2-C-methyl-D-erythritol + ATP -> 2-phospho-4-(cytidine 5-diphospho)-2-C-methyl-D-erythritol + ADP + H+  (cytosol)
   Genes: g.32259.CDS.2673

5. 2-C-methyl-D-erythritol 2,4-cyclodiphosphate synthase, EC 4.6.1.12
   2-phospho-4-(cytidine 5-diphospho)-2-C-methyl-D-erythritol -> 2-C-methyl-D-erythritol 2,4-cyclodiphosphate + CMP  (cytosol)
   Genes: g.32259.CDS.1195

6. 2C-methyl-D-erythritol 2,4 cyclodiphosphate dehydratase
   2-C-methyl-D-erythritol 2,4-cyclodiphosphate + NADH -> 1-hydroxy-2-methyl-2-(E)-butenyl 4-diphosphate + H2O + NAD+  (cytosol)
   Genes: g.32259.CDS.1546

7. 1-hydroxy-2-methyl-2-(E)-butenyl 4-diphosphate reductase (dmpp), EC 1.17.1.2
   1-hydroxy-2-methyl-2-(E)-butenyl 4-diphosphate + H+ + NADH -> Dimethylallyl diphosphate + H2O + NAD+  (cytosol)
   Genes: g.32259.CDS.925

8. 4-hydroxy-3-methylbut-2-enyl diphosphate reductase (NADP), reversible
   1-hydroxy-2-methyl-2-(E)-butenyl 4-diphosphate + H+ + NADPH <-> Dimethylallyl diphosphate + H2O + NADP+  (cytosol)
   Genes: g.32259.CDS.925

9. 1-hydroxy-2-methyl-2-(E)-butenyl 4-diphosphate reductase (ipdp), EC 1.17.1.2
   1-hydroxy-2-methyl-2-(E)-butenyl 4-diphosphate + H+ + NADH -> H2O + Isopentenyl diphosphate + NAD+  (cytosol)
   Genes: g.32259.CDS.925

10. geranylgeranyltranstransferase, EC 2.5.1.81
   2-trans,6-trans,10-trans-geranylgeranyl diphosphate(3-) + Isopentenyl diphosphate -> all-trans-Pentaprenyl diphosphate + Diphosphate  (cytosol)
   Genes: g.32259.CDS.159 or g.32259.CDS.673

11. trans-pentaprenyltranstransferase, EC 2.5.1.-
   Isopentenyl diphosphate + all-trans-Pentaprenyl diphosphate -> all-trans-Hexaprenyl diphosphate + Diphosphate  (cytosol)
   Genes: g.32259.CDS.159 or g.32259.CDS.673

12. trans-hexaprenyltranstransferase, EC 2.5.1.-
   all-trans-Hexaprenyl diphosphate + Isopentenyl diphosphate -> all-trans-Heptaprenyl diphosphate + Diphosphate  (cytosol)
   Genes: unknown gene and (g.32259.CDS.159 or g.32259.CDS.673)

13. all-trans-Heptaprenyltransferase
   all-trans-Heptaprenyl diphosphate + Isopentenyl diphosphate -> all-trans-Octaprenyl diphosphate + Diphosphate  (cytosol)

14. isopentenyl-diphosphateNAD(P)+ oxidoreductase
   1-hydroxy-2-methyl-2-(E)-butenyl 4-diphosphate + H+ + NADPH -> H2O + Isopentenyl diphosphate + NADP+  (cytosol)
   Genes: g.32259.CDS.925

Genes: g.32259.CDS.2673, g.32259.CDS.925, g.32259.CDS.1197, g.32259.CDS.2279, g.32259.CDS.1719, g.32259.CDS.159, g.32259.CDS.673, g.32259.CDS.1546, g.32259.CDS.1195, g.32259.CDS.717

Subsystem: Terpenoid backbone biosynthesis